ih1_transposed_filled_constrained (YahyaFarooqi/AntiGEM): Purine and Pyrimidine Biosynthesis
Organism: Bacillus subtilis subsp. subtilis str. 168
16 reactions and 15 genes.
The model file names no subsystems; reactions are grouped by the subsystem or pathway that their identifiers have in BiGG, VMH, KEGG or MetaCyc, so a group may be only a fragment of its pathway.

1. Aspartate carbamoyltransferase, EC 2.1.3.2
   L-Aspartate + Carbamoyl phosphate -> N-Carbamoyl-L-aspartate + H+ + Phosphate  (cytosol)
   Genes: pyrB
   Rhea 20015, 20014; KEGG R01397; MetaNetX MNXR96080

2. Dihydroorotase, EC 3.5.2.3
   (S)-Dihydroorotate + H2O <-> N-Carbamoyl-L-aspartate + H+  (cytosol)
   Genes: pyrC
   Rhea 24296, 24298; KEGG R01993; MetaNetX MNXR97428

3. Dihydoorotic acid dehydrogenase  irreversible, EC 1.3.99.11
   (S)-Dihydroorotate + O2 <-> Hydrogen peroxide + Orotate  (cytosol)
   Genes: pyrK and pyrD
   Rhea 15444, 15442; MetaNetX MNXR97426

4. Orotate phosphoribosyltransferase, EC 2.4.2.10
   Orotidine 5'-phosphate + Diphosphate <-> Orotate + 5-Phospho-alpha-D-ribose 1-diphosphate  (cytosol)
   Genes: pyrE
   Rhea 10381, 10383; KEGG R01870; MetaNetX MNXR102231

5. Glutamine phosphoribosyldiphosphate amidotransferase, EC 2.4.2.14
   L-Glutamine + H2O + 5-Phospho-alpha-D-ribose 1-diphosphate -> L-Glutamate + Diphosphate + 5-Phospho-beta-D-ribosylamine  (cytosol)
   Genes: purF
   Rhea 14905, 14908; KEGG R01072; MetaNetX MNXR100287

6. Phosphoribosylglycinamide synthase, EC 6.3.4.13
   ATP + Glycine + 5-Phospho-beta-D-ribosylamine -> ADP + N1-(5-Phospho-D-ribosyl)glycinamide + H+ + Phosphate  (cytosol)
   Genes: purD
   KEGG R04144; MetaNetX MNXR103139

7. GAR transformylase-T, EC 2.1.2.-
   ATP + Formate + N1-(5-Phospho-D-ribosyl)glycinamide -> ADP + N2-Formyl-N1-(5-phospho-D-ribosyl)glycinamide + H+ + Phosphate  (cytosol)
   Genes: purT
   Rhea 24830, 24832; KEGG R06974; MetaNetX MNXR100042

8. Phosphoribosylaminoimidazolesuccinocarboxamide synthase, EC 6.3.2.6
   5-amino-1-(5-phospho-D-ribosyl)imidazole-4-carboxylate + L-Aspartate + ATP <-> (S)-2-[5-Amino-1-(5-phospho-D-ribosyl)imidazole-4-carboxamido]succinate + ADP + H+ + Phosphate  (cytosol)
   Genes: purC
   Rhea 22631, 22628; KEGG R04591; MetaNetX MNXR108987

9. Adenylosuccinate lyase, EC 4.3.2.2
   (S)-2-[5-Amino-1-(5-phospho-D-ribosyl)imidazole-4-carboxamido]succinate <-> 5-Amino-1-(5-Phospho-D-ribosyl)imidazole-4-carboxamide + Fumarate  (cytosol)
   Genes: purB
   Rhea 23920, 23923; KEGG R04559; MetaNetX MNXR108966

10. Phosphoribosylaminoimidazolecarboxamide formyltransferase, EC 2.1.2.3
   10-Formyltetrahydrofolate + 5-Amino-1-(5-Phospho-D-ribosyl)imidazole-4-carboxamide <-> 5-Formamido-1-(5-phospho-D-ribosyl)imidazole-4-carboxamide + 5,6,7,8-Tetrahydrofolate  (cytosol)
   Genes: purH
   Rhea 22192, 22193; KEGG R04560; MetaNetX MNXR95639

11. IMP cyclohydrolase, EC 2.1.2.3, 3.5.4.10
   5-Formamido-1-(5-phospho-D-ribosyl)imidazole-4-carboxamide -> H2O + IMP  (cytosol)
   Genes: purH
   Rhea 18446, 18445; KEGG R01127; MetaNetX MNXR100783

12. Adenylosuccinate synthase, EC 6.3.4.4
   L-Aspartate + GTP + IMP -> N6-(1,2-Dicarboxyethyl)-AMP + GDP + 2 H+ + Phosphate  (cytosol)
   Genes: purA
   Rhea 15755, 15756; KEGG R01135; MetaNetX MNXR95495

13. Adenylsuccinate lyase, EC 4.3.2.2
   N6-(1,2-Dicarboxyethyl)-AMP <-> AMP + Fumarate  (cytosol)
   Genes: purB
   Rhea 16854, 16853; KEGG R01083; MetaNetX MNXR95493

14. IMP dehydrogenase, EC 1.1.1.205
   H2O + IMP + NAD+ -> H+ + NADH + Xanthosine 5'-phosphate  (cytosol)
   Genes: guaB
   Rhea 11711, 11710; KEGG R01130; MetaNetX MNXR100830

15. GMP synthase, EC 6.3.5.2
   ATP + L-Glutamine + H2O + Xanthosine 5'-phosphate -> AMP + L-Glutamate + GMP + 2 H+ + Diphosphate  (cytosol)
   Genes: guaA
   Rhea 11680, 11682; KEGG R01231; MetaNetX MNXR100384

16. Orotidine-5'-phosphate decarboxylase, EC 4.1.1.23
   H+ + Orotidine 5'-phosphate -> CO2 + UMP  (cytosol)
   Genes: pyrF
   Rhea 11597, 11599; KEGG R00965; MetaNetX MNXR102190

Genes: purB, purA, purH, pyrB, pyrC, pyrK, pyrD, purF, purT, guaA, guaB, purD, purC, pyrF, pyrE